Unassigned in Bacillus cereus VD166
Subsystem of AGORA2 Bacillus cereus VD166, a genome-scale metabolic model of Bacillus cereus VD166, version 2.01. It holds 5 reactions and 9 genes.

reaction | equation | compartment | EC | gene rule | PMID
Propanoate:CoA ligase (AMP-forming) irreversible | ATP + H+ + Propionate => Propinol adenylate + Diphosphate | cytosol | - | IK9_RS01210 | -
Propinol Adenylate:Coa Ligase (AMP-Forming) Ec:6.2.1.17 Ec:6.2.1.1 | Propinol adenylate + CoA <=> AMP + H+ + Propanoyl-CoA | cytosol | 6.2.1.17 | IK9_RS01210 | -
ATP:(R)-Glycerate 3-Phosphotransferase Ec:2.7.1.31 | ATP + D-glycerate => 3-Phospho-D-glycerate + ADP + H+ | cytosol | 2.7.1.31 | IK9_RS11310 or IK9_RS13455 or IK9_RS24760 or IK9_RS20275 or WP_000869587.1 or IK9_RS25485 or IK9_RS17465 | -
Isocitrate:NADP+ Oxidoreductase (Decarboxylating) Ec:1.1.1.42 | Isocitrate + NADP+ <=> oxalatosuccinate(3-) + H+ + NADPH | cytosol | 1.1.1.42 | IK9_RS01550 | -
Oxalosuccinate:NADP+ Oxidoreductase (Decarboxylating) Ec:1.1.1.42 | oxalatosuccinate(3-) + H+ => 2-Oxoglutarate + CO2 | cytosol | 1.1.1.42 | IK9_RS01550 | -

Genes: IK9_RS01550, IK9_RS01210, IK9_RS11310, IK9_RS13455, IK9_RS24760, IK9_RS20275, WP_000869587.1, IK9_RS25485, IK9_RS17465